SRR9220674.asm1 (Gibbons-Lab/2021_microbiome_course_data): Nucleotides and nucleic acids
Organism: an organism or community that the file does not name
8 reactions and 3 genes.
The model file names no subsystems; reactions are grouped by the subsystem or pathway that their identifiers have in BiGG, VMH, KEGG or MetaCyc, so a group may be only a fragment of its pathway.

reaction | equation | compartment | EC | gene rule | PMID
NAD kinase  GTP | GTP + NAD+ → GDP + H+ + NADP+ | cytosol | 2.7.1.23 | k141_66_5 | -
NAD kinase  dATP | DATP + NAD+ → DADP + H+ + NADP+ | cytosol | 2.7.1.23 | k141_66_5 | -
NAD kinase  dGTP | DGTP + NAD+ → DGDP + H+ + NADP+ | cytosol | 2.7.1.23 | k141_66_5 | -
NAD kinase  dCTP | DCTP + NAD+ → DCDP + H+ + NADP+ | cytosol | 2.7.1.23 | k141_66_5 | -
NAD kinase  dTTP | DTTP + NAD+ → DTDP + H+ + NADP+ | cytosol | 2.7.1.23 | k141_66_5 | -
Phosphoribosylformylglycinamidine synthase | ATP + N2-Formyl-N1-(5-phospho-D-ribosyl)glycinamide + L-Glutamine + H2O → ADP + 2-(Formamido)-N1-(5-phospho-D-ribosyl)acetamidine + L-Glutamate + 2 H+ + Phosphate | cytosol | 6.3.5.3 | k141_32_22 | -
Phosphoribosylaminoimidazole synthetase | ATP + 2-(Formamido)-N1-(5-phospho-D-ribosyl)acetamidine → ADP + 5-amino-1-(5-phospho-D-ribosyl)imidazole + H+ + Phosphate | cytosol | 6.3.3.1 | k141_56_40 | -
Uricase | 2 H2O + O2 + Urate → Allantoin + CO2 + Hydrogen peroxide | cytosol | 1.7.3.3 | - | -

Genes: k141_66_5, k141_56_40, k141_32_22